One subsystem of Path2Models BMID000000141404, a genome-scale metabolic model of Helicobacter pylori (strain B8): 1 reaction.
The model assigns no subsystems; reactions are grouped by the KEGG pathway of their KEGG reaction, so a group may be only a fragment of its pathway. Arrows are two-way because the pipeline did not curate directions.

1. Glycocholate amidohydrolase, EC 3.5.1.24
   glycocholate + H2O <=> glycine + cholate  (intracellular)

Subsystem: Primary bile acid biosynthesis